One subsystem of AGORA2 Streptococcus agalactiae CCUG 19094, a genome-scale metabolic model of Streptococcus agalactiae CCUG 19094, version 2.01: 3 reactions and 6 genes.

- Glycodeoxycholic Acid + Water -> deoxycholic acid + Glycine + proton in the extracellular space. Glycodeoxycholate hydrolysis by bile salt hydrolase (EC 3.5.1.24), encoded by WP_001254339.1 or SAG0051_RS120595 or WP_001866146.1 or QOR44_RS00735 [WP_001231504.1] or QOR44_RS09060 [WP_000842268.1].
- 3alpha,7alpha,12alpha,24-Tetrahydroxy-5beta-cholestanoyl-CoA + Nicotinamide adenine dinucleotide <-> 3alpha,7alpha,12alpha-trihydroxy-24-oxo-5beta-cholestan-26-oyl-CoA(4-) + proton + Nicotinamide adenine dinucleotide - reduced in the cytosol. rxn03289, encoded by SAG0051_RS118000.
- Water + Taurodeoxycholic acid -> deoxycholic acid + Taurine in the extracellular space. Taurodeoxycholate hydrolysis by bile salt hydrolase (EC 3.5.1.24), encoded by QOR44_RS09060 [WP_000842268.1] or WP_001866146.1 or QOR44_RS00735 [WP_001231504.1] or SAG0051_RS120595 or WP_001254339.1.

Genes: WP_001254339.1, SAG0051_RS120595, WP_001866146.1, QOR44_RS00735, QOR44_RS09060, SAG0051_RS118000

Subsystem: Bile acid metabolism